One subsystem of AGORA2 Salmonella enterica subsp enterica serovar Typhimurium str T000240, a genome-scale metabolic model of Salmonella enterica subsp enterica serovar Typhimurium str T000240, version 2.01: 36 reactions and 30 genes.

1. Cobinamide adenyltransferase, EC 2.5.1.17
   ATP + Cobinamide + H+ ⇌ Adenosyl cobinamide + triphosphate(5-)  (cytosol)
   Genes: AX02_RS12815
   MetaNetX MNXR81868

2. Adenosyl cobinamide kinase, EC 2.7.1.156
   Adenosyl cobinamide + ATP → Adenosyl cobinamide phosphate + ADP + H+  (cytosol)
   Genes: AX02_RS14775 or (AX02_RS04310 or WP_000951812.1)
   MetaNetX MNXR81559

3. Adenosyl cobinamide phosphate guanyltransferase, EC 2.7.1.156
   Adenosyl cobinamide phosphate + GTP + H+ → Adenosine-GDP-cobinamide + Diphosphate  (cytosol)
   Genes: 718274.8.2112_35.peg
   MetaNetX MNXR356

4. Adenosylcobalamin 5-phosphate synthase, EC 3.1.3.73
   Adenosine-GDP-cobinamide + N1-(alpha-D-ribosyl)-5,6-dimethylbenzimidazole → Adenosylcobalamin + GMP + H+  (cytosol)
   Genes: 718274.8.2111_37.peg
   MetaNetX MNXR81563

5. Adenosyl cobinamide kinase (GTP), EC 2.7.1.156
   Adenosyl cobinamide + GTP → Adenosyl cobinamide phosphate + GDP + H+  (cytosol)
   Genes: AX02_RS14775 or (WP_000951812.1 or AX02_RS04310)
   MetaNetX MNXR85460

6. NADH cobIIalamin oxidoreductase, EC 1.16.1.4
   2 Cob(I)alamin + H+ + NAD+ ⇌ 2 Cob(II)alamin + NADH  (cytosol)
   Genes: AX02_RS14950
   MetaNetX MNXR84736

7. precorrin-3B C17-methyltransferase, EC 2.1.1.131
   S-Adenosyl-L-methionine + cobalt-precorrin 3 → S-Adenosyl-L-homocysteine + cobalt-precorrin 4  (cytosol)
   Genes: 718274.8.2121_9_24.peg or 718274.8.2122_9.peg
   MetaNetX MNXR68567

8. S adenosyl L methionine precorrin 1 C methyltransferase
   S-Adenosyl-L-methionine + Precorrin 1 ⇌ S-Adenosyl-L-homocysteine + dihydrosirohydrochlorin  (cytosol)
   Genes: AX02_RS22620
   MetaNetX MNXR6043

9. S adenosyl L methionine uroporphyrinogen III C methyltransferase
   S-Adenosyl-L-methionine + Uroporphyrinogen III ⇌ S-Adenosyl-L-homocysteine + H+ + Precorrin 1  (cytosol)
   Genes: AX02_RS22620
   MetaNetX MNXR5475

10. precorrin-2 C20-methyltransferase, EC 2.1.1.130
   S-Adenosyl-L-methionine + dihydrosirohydrochlorin → S-Adenosyl-L-homocysteine + H+ + Precorrin 3 A  (cytosol)
   Genes: 718274.8.2118.peg
   MetaNetX MNXR4115

11. sirohydrochlorin dehydrogenase (NAD), EC 1.3.1.76, 2.1.1.107
   dihydrosirohydrochlorin + NAD+ → H+ + NADH + sirohydrochlorin  (cytosol)
   Genes: 718274.8.3677_1.peg or 718274.8.3677_1.peg
   MetaNetX MNXR69898

12. sirohydrochlorin cobaltochelatase, irreversible, EC 4.99.1.3
   Co2+ + sirohydrochlorin → cobalt-precorrin 2 + H+  (cytosol)
   Genes: 718274.8.2119_3.peg
   MetaNetX MNXR85382

13. sirohydrochlorin ferrochelatase, EC 2.1.1.107, 1.3.1.76, 4.99.1.4
   Fe2+ + sirohydrochlorin → 3 H+ + Siroheme  (cytosol)
   Genes: AX02_RS14810 or AX02_RS22620
   MetaNetX MNXR69900

14. precorrin-4 C11-methyltransferase, EC 2.1.1.133
   S-Adenosyl-L-methionine + cobalt-precorrin 4 → S-Adenosyl-L-homocysteine + cobalt-precorrin 5 + H+  (cytosol)
   MetaNetX MNXR68568

15. precorrin-5 C1-methyltransferase, EC 2.1.1.-
   S-Adenosyl-L-methionine + cobalt-precorrin 5 + H2O → Acetaldehyde + S-Adenosyl-L-homocysteine + cobalt-precorrin 6 + H+  (cytosol)
   MetaNetX MNXR68569

16. precorrin-6A reductase, EC 1.3.1.54
   cobalt-precorrin 6 + H+ + NADPH → cobalt-dihydro-precorrin 6 + NADP+  (cytosol)
   Genes: 718274.8.2120_15.peg
   MetaNetX MNXR82030

17. precorrin-6Y C5,15-methyltransferase (decarboxylating), EC 2.1.1.132
   2 S-Adenosyl-L-methionine + cobalt-dihydro-precorrin 6 → 2 S-Adenosyl-L-homocysteine + CO2 + cobalt-precorrin 8 + H+  (cytosol)
   Genes: 718274.8.2125_21.peg
   MetaNetX MNXR71639

18. precorrin-8X methylmutase, EC 5.4.1.2
   cobalt-precorrin 8 ⇌ Cobyrinate  (cytosol)
   Genes: 718274.8.2121_9_24.peg or 718274.8.2127_24.peg
   MetaNetX MNXR82041

19. Cob(II)yrinate a,c-diamide synthase (glutamine-hydrolysing), EC 6.3.1.-
   2 ATP + Cobyrinate + 2 L-glutamine + H2O → 2 ADP + Cob(II)yrinate a,c diamide + 2 L-glutamate + H+ + Diphosphate  (cytosol)
   Genes: 718274.8.2129_27.peg
   MetaNetX MNXR82083

20. cob(II)yrinic acid a,c-diamide reductase, EC 1.16.8.1
   2 Cob(II)yrinate a,c diamide + NADH → 2 Cob(I)yrinate a,c diamide + H+ + NAD+  (cytosol)
   MetaNetX MNXR71302

21. cob(I)yrinic acid a,c-diamide adenosyltransferase, EC 2.5.1.17
   ATP + Cob(I)yrinate a,c diamide + H+ → Adenosyl cobyrinate diamide + triphosphate(5-)  (cytosol)
   Genes: 718274.8.1801_31.peg or 718274.8.2144_31.peg
   MetaNetX MNXR82082

22. adenosylcobyric acid synthase (glutamine-hydrolysing), EC 6.3.5.10
   Adenosyl cobyrinate diamide + 4 ATP + 4 L-glutamine + 4 H2O → adenosyl-cobyric acid + 4 ADP + 4 L-glutamate + 4 H+ + 4 phosphate  (cytosol)
   Genes: 718274.8.2113.peg
   MetaNetX MNXR81554

23. adenosylcobinamide-phosphate synthase, EC 6.3.1.10
   adenosyl-cobyric acid + 1-Aminopropan-2-ol + ATP → Adenosyl cobinamide + ADP + H+ + phosphate  (cytosol)
   Genes: 718274.8.1271.peg
   MetaNetX MNXR81553

24. adenosylcobinamide-phosphate synthase, EC 6.3.1.10
   adenosyl-cobyric acid + D-1-Aminopropan-2-ol O-phosphate + ATP → Adenosyl cobinamide phosphate + ADP + H+ + phosphate  (cytosol)
   Genes: 718274.8.2128.peg
   MetaNetX MNXR469

25. Precorrin-5 C1-methyltransferase, step 2
   S-Adenosyl-L-methionine + Cobalt-precorrin-5b → S-Adenosyl-L-homocysteine + cobalt-precorrin 6  (cytosol)
   Genes: 718274.8.2126_13.peg
   MetaNetX MNXR71638

26. Oxygen Independent coproporphyrinogen-III oxidase, EC 1.3.99.22
   2 S-Adenosyl-L-methionine + Coproporphyrinogen III → 2 CO2 + 2 5-Deoxyadenosine + 2 L-methionine + Protoporphyrinogen IX  (cytosol)
   Genes: AX02_RS00650
   MetaNetX MNXR1273

27. protoporphyrinogen oxidase (anaerobic), EC 1.3.3.4
   3 Fumarate + Protoporphyrinogen IX → Protoporphyrin + 3 Succinate  (cytosol)
   Genes: AX02_RS00560
   MetaNetX MNXR69778

28. L threonine kinase, EC 2.7.1.177
   ATP + L-threonine → ADP + H+ + L-Threonine O-3-phosphate  (cytosol)
   MetaNetX MNXR27465

29. threonine-phosphate decarboxylase, EC 4.1.1.81
   H+ + L-Threonine O-3-phosphate → D-1-Aminopropan-2-ol O-phosphate + CO2  (cytosol)
   Genes: 718274.8.729.peg
   MetaNetX MNXR5061

30. precorrin-3B C17-methyltransferase, EC 2.1.1.131
   S-Adenosyl-L-methionine + Precorrin 3B → S-Adenosyl-L-homocysteine + 3 H+ + Precorrin 4  (cytosol)
   Genes: 718274.8.2121_9_24.peg or 718274.8.2122_9.peg
   MetaNetX MNXR4114

31. precorrin-4 C11-methyltransferase, EC 2.1.1.133
   S-Adenosyl-L-methionine + Precorrin 4 → S-Adenosyl-L-homocysteine + H+ + Precorrin 5  (cytosol)
   Genes: 718274.8.2123.peg
   MetaNetX MNXR4113

32. precorrin-6A reductase, EC 1.3.1.54
   H+ + NADPH + Precorrin 6A → NADP+ + Precorrin 6B  (cytosol)
   Genes: 718274.8.2120_15.peg
   MetaNetX MNXR83575

33. precorrin-6Y C5,15-methyltransferase (decarboxylating), EC 2.1.1.132
   2 S-Adenosyl-L-methionine + Precorrin 6B → 2 S-Adenosyl-L-homocysteine + CO2 + 2 H+ + Precorrin 8  (cytosol)
   Genes: 718274.8.2124_17.peg
   MetaNetX MNXR82040

34. precorrin-8X methylmutase, EC 5.4.1.2
   H+ + Precorrin 8 → Hydrogenobyrinate  (cytosol)
   Genes: 718274.8.2121_9_24.peg or 718274.8.2127_24.peg
   MetaNetX MNXR83577

35. Hydrogenobyrinate  <=> Hydrogenobyrinate a,c diamide, EC 6.3.5.9, 6.3.5.11
   2 ATP + 2 L-glutamine + H2O + Hydrogenobyrinate → 2 ADP + 2 L-glutamate + H+ + Hydrogenobyrinate a,c diamide + Diphosphate  (cytosol)
   Genes: 718274.8.2129_27.peg
   MetaNetX MNXR69835

36. alpha-ribazole 5-phosphate phosphatase, EC 3.1.3.-
   N1-(5-Phospho-alpha-D-ribosyl)-5,6-dimethylbenzimidazole + H2O → phosphate + N1-(alpha-D-ribosyl)-5,6-dimethylbenzimidazole  (cytosol)
   Genes: AX02_RS07190
   MetaNetX MNXR4671

Genes: 718274.8.2112_35.peg, 718274.8.1271.peg, 718274.8.2128.peg, 718274.8.2113.peg, AX02_RS14775, AX02_RS04310, WP_000951812.1, 718274.8.2111_37.peg, AX02_RS12815, AX02_RS14950, 718274.8.2121_9_24.peg, 718274.8.2122_9.peg, 718274.8.2126_13.peg, 718274.8.2125_21.peg, 718274.8.2120_15.peg, 718274.8.2127_24.peg, AX02_RS00650, 718274.8.1801_31.peg, 718274.8.2144_31.peg, 718274.8.2129_27.peg, AX02_RS22620, 718274.8.2123.peg, 718274.8.2118.peg, 718274.8.2124_17.peg, AX02_RS00560, AX02_RS07190, 718274.8.2119_3.peg, 718274.8.3677_1.peg, AX02_RS14810, 718274.8.729.peg

Subsystem: Vitamin B12 metabolism